# De Novo Triacylglycerol Biosynthesis TG(i-21:0/i-18:0/i-16:0) (SMP0041426, PW042330)

Organism: Homo sapiens
Category: Metabolic

## Description
A triglyceride (TG, triacylglycerol, TAG, or triacylglyceride) is an ester derived from glycerol and three fatty acids. Triglycerides are the main constituents of body fat in humans and other animals, as well as vegetable fat. They are also present in the blood to enable the bidirectional transference of adipose fat and blood glucose from the liver, and are a major component of human skin oils. (Wikipedia) De novo biosynthesis of triglycerides is also known as the phosphatidic acid pathway, and it is mainly associated with the liver and adipose tissue. All membrane-localized enzymes are coloured dark green in the image. First, dihydroxyacetone phosphate (or glycerone phosphate) from glycolysis is used by the cytosolic enzyme glycerol-3-phosphate dehydrogenase [NAD(+)] to synthesize sn-glycerol 3-phosphate. Second, the mitochondrial outer membrane enzyme glycerol-3-phosphate acyltransferase esterifies an acyl-group to the sn-1 position of sn-glycerol 3-phosphate to form 1-acyl-sn-glycerol 3-phosphate (lysophosphatidic acid or LPA). The next three steps are localized to the endoplasmic reticulum membrane. The enzyme 1-acyl-sn-glycerol-3-phosphate acyltransferase converts LPA into phosphatidic acid (1,2-diacyl-sn-glycerol 3-phosphate) by esterifying an acyl-group to the sn-2 position of the glycerol backbone. Next, magnesium-dependent phosphatidate phosphatase catalyzes the conversion of phosphatidic acid into diacylglycerol. Last, the enzyme diacylglycerol O-acyltransferase synthesizes triacylglycerol from diacylglycerol and a fatty acyl-CoA.

## Proteins
Glycerol-3-phosphate acyltransferase 1, mitochondrial (GPAM, Q9HCL2); Glycerol-3-phosphate dehydrogenase [NAD(+)], cytoplasmic (GPD1, P21695); 1-acyl-sn-glycerol-3-phosphate acyltransferase alpha (AGPAT1, Q99943); Diacylglycerol O-acyltransferase 1 (DGAT1, O75907); Phosphatidate phosphatase LPIN1 (LPIN1, Q14693)

## Metabolites
Coenzyme A; DG(i-21:0/i-18:0/0:0); Dihydroxyacetone phosphate; Glycerol 3-phosphate; Hydrogen Ion; Isoheneicosanoyl-CoA; Isohexadecanoyl-CoA; Isooctadecanoyl-CoA; LPA(i-21:0/0:0); NAD; NADH; PA(i-21:0/i-18:0); Phosphate; TG(i-21:0/i-18:0/i-16:0); Water

## Steps
1. NADH + Dihydroxyacetone phosphate + Hydrogen Ion => NAD + Glycerol 3-phosphate; catalysed by Glycerol-3-phosphate dehydrogenase [NAD(+)], cytoplasmic (GPD1)
2. Isoheneicosanoyl-CoA + Glycerol 3-phosphate => Coenzyme A + LPA(i-21:0/0:0); catalysed by Glycerol-3-phosphate acyltransferase 1, mitochondrial (GPAM)
3. Isooctadecanoyl-CoA + LPA(i-21:0/0:0) => Coenzyme A + PA(i-21:0/i-18:0); catalysed by 1-acyl-sn-glycerol-3-phosphate acyltransferase alpha (AGPAT1)
4. Water + PA(i-21:0/i-18:0) => DG(i-21:0/i-18:0/0:0) + Phosphate; catalysed by Phosphatidate phosphatase LPIN1 (LPIN1)
5. DG(i-21:0/i-18:0/0:0) + Isohexadecanoyl-CoA => Coenzyme A + TG(i-21:0/i-18:0/i-16:0); catalysed by Diacylglycerol O-acyltransferase 1 (DGAT1)

## Linked pathways
Glycolysis via Dihydroxyacetone phosphate

## References
PMID 18238778, PMID 21873652, PMID 16214399, PMID 8944226, PMID 24549054, PMID 7772607, PMID 14702039, PMID 17974005